# beta-Alanine metabolism - Dehalococcoides mccartyi VS
KEGG pathway dev00410
Organism: Dehalococcoides mccartyi VS (Prokaryotes > Bacteria > Chloroflexota > Dehalococcoides)
Projected from a reference pathway through KEGG orthologs, so not all of it need apply to this organism.
Class: Metabolism > Metabolism of other amino acids

Reactions
* beta-Alanine => Pantothenate. ATP + (R)-Pantoate + beta-Alanine <=> AMP + Diphosphate + Pantothenate (R02473, EC 6.3.2.1). Catalysed by pantoate--beta-alanine ligase: panC (DhcVS_708).
* L-Aspartate => beta-Alanine. L-Aspartate <=> beta-Alanine + CO2 (R00489, EC 4.1.1.11). Catalysed by aspartate 1-decarboxylase: panD (DhcVS_706).
